Cardiolipin Biosynthesis CL(8:0/11:0/i-19:0/i-22:0) (SMP0304848)

Organism: Mus musculus
Category: Metabolite Pathway / Metabolic

Summary
Cardiolipin (CL) is an important component of the inner mitochondrial membrane where it constitutes about 20% of the total lipid composition. It is essential for the optimal function of numerous enzymes that are involved in mitochondrial energy metabolism (Wikipedia). Cardiolipin biosynthesis occurs mainly in the mitochondria, but there also exists an alternative synthesis route for CDP-diacylglycerol that takes place in the endoplasmic reticulum. This second route may supplement this pathway. All membrane-localized enzymes are coloured dark green in the image. First, dihydroxyacetone phosphate (or glycerone phosphate) from glycolysis is used by the cytosolic enzyme glycerol-3-phosphate dehydrogenase [NAD(+)] to synthesize sn-glycerol 3-phosphate. Second, the mitochondrial outer membrane enzyme glycerol-3-phosphate acyltransferase esterifies an acyl-group to the sn-1 position of sn-glycerol 3-phosphate to form 1-acyl-sn-glycerol 3-phosphate (lysophosphatidic acid or LPA). Third, the enzyme 1-acyl-sn-glycerol-3-phosphate acyltransferase converts LPA into phosphatidic acid (PA or 1,2-diacyl-sn-glycerol 3-phosphate) by esterifying an acyl-group to the sn-2 position of the glycerol backbone. PA is then transferred to the inner mitochondrial membrane to continue cardiolipin synthesis. Fourth, magnesium-dependent phosphatidate cytidylyltransferase catalyzes the conversion of PA into CDP-diacylglycerol. Fifth, CDP-diacylglycerol--glycerol-3-phosphate 3-phosphatidyltransferase synthesizes phosphatidylglycerophosphate (PGP). Sixth, phosphatidylglycerophosphatase and protein-tyrosine phosphatase dephosphorylates PGP to form phosphatidylglycerol (PG). Last, cardiolipin synthase catalyzes the synthesis of cardiolipin by transferring a phosphatidyl group from a second CDP-diacylglycerol to PG. It requires a divalent metal cation cofactor.

Reactions among these elements
1. Dihydroxyacetone phosphate + NADH => Glycerol 3-phosphate + NAD; enzyme: Glycerol-3-phosphate dehydrogenase [NAD(+)], cytoplasmic (Gpd1)
2. Octanoyl-CoA + Glycerol 3-phosphate => Coenzyme A + LysoPA(8:0/0:0); enzyme: Glycerol-3-phosphate acyltransferase (Gpam)

Proteins
Glycerol-3-phosphate dehydrogenase [NAD(+)], cytoplasmic (Gpd1, P13707); Glycerol-3-phosphate dehydrogenase [NAD(+)], cytoplasmic (Gpd1, Q5DTS5); 1-Acyl-sn-glycerol-3-phosphate acyltransferase epsilon (Agpat5, Q9D1E8); 1-acyl-sn-glycerol-3-phosphate acyltransferase epsilon (Agpat5, Q8CGN6); Phosphatidate cytidylyltransferase 2 (Cds2, Q99L43); Phosphatidate cytidylyltransferase 2 (Cds2, Q6NSU1); CDP-diacylglycerol--glycerol-3-phosphate 3-phosphatidyltransferase, mitochondrial (Pgs1, Q8BHF7); CDP-diacylglycerol--glycerol-3-phosphate 3-phosphatidyltransferase, mitochondrial (Pgs1, Q8R4R7); Phosphatidylglycerophosphatase and protein-tyrosine phosphatase 1 (Ptpmt1, Q66GT5); Phosphatidylglycerophosphatase and protein-tyrosine phosphatase 1 (Ptpmt1, Q9D622); Glycerol-3-phosphate acyltransferase; Cardiolipin synthase

Genes in the diagram
Gpam, Crls1

Metabolites
CDP-DG(i-19:0/i-22:0); Coenzyme A; Cytidine monophosphate; Cytidine triphosphate; Dihydroxyacetone phosphate; Glycerol 3-phosphate; Hydrogen Ion; LysoPA(8:0/0:0); NAD; NADH; Octanoyl-CoA; PG(16:0/16:0); Phosphate; Pyrophosphate; Undecanoyl-CoA; Water

References
PMID 3027100, PMID 3755721, PMID 3015943, PMID 1721057, PMID 16682971, PMID 16141072